A KEGG organism pathway
Organism: Microbulbifer sp. GL-2 (Prokaryotes > Bacteria > other Gammaproteobacteria > Microbulbifer)
Genes are placed on KEGG's reference pathway by orthology. The organism may not use every step.

Reaction sequence 1 (genes listed for only part of it):
Step 1: L-Glutamate => 4-Aminobutanoate. L-Glutamate <=> 4-Aminobutanoate + CO2 (R00261, EC 4.1.1.15). Catalysed by glutamate decarboxylase: GL2_32500.
Step 2: 4-Aminobutanoate <=> Succinate semialdehyde. Reaction R01648 or R10178. No gene is listed for this step.
Step 3: Succinate semialdehyde => Succinate. Succinate semialdehyde + NAD+ + H2O <=> Succinate + NADH + H+ (R00713, EC 1.2.1.16). Catalysed by succinate-semialdehyde dehydrogenase / glutarate-semialdehyde dehydrogenase: gabD_1 (GL2_03690), gabD_2 (GL2_17040). Alternatively: Succinate semialdehyde + NADP+ + H2O <=> Succinate + NADPH + H+ (R00714, EC 1.2.1.16, 1.2.1.79). Catalysed by succinate-semialdehyde dehydrogenase / glutarate-semialdehyde dehydrogenase: gabD_1, gabD_2.

Further reactions:
- L-Glutamate <=> Ammonia + 2-Oxoglutarate. L-Glutamate + NAD+ + H2O <=> 2-Oxoglutarate + Ammonia + NADH + H+ (R00243, EC 1.4.1.2). Catalysed by glutamate dehydrogenase: gdhB (GL2_39490).
- L-Glutamate <=> Ammonia + 2-Oxoglutarate. L-Glutamate + NADP+ + H2O <=> 2-Oxoglutarate + Ammonia + NADPH + H+ (R00248, EC 1.4.1.13). Catalysed by glutamate synthase (NADPH) large chain: gltB (GL2_11110); glutamate synthase (NADPH) small chain: gltD (GL2_11100).
- L-Glutamine + 2-Oxoglutarate => L-Glutamate. 2 L-Glutamate + NADP+ <=> L-Glutamine + 2-Oxoglutarate + NADPH + H+ (R00114, EC 1.4.1.13). Catalysed by glutamate synthase (NADPH) large chain: gltB; glutamate synthase (NADPH) small chain: gltD.
- L-Glutamate => L-Glutamine. ATP + L-Glutamate + Ammonia <=> ADP + Orthophosphate + L-Glutamine (R00253, EC 6.3.1.2). Catalysed by glutamine synthetase: spuB (GL2_38180), GL2_43030, GL2_16070, GL2_21860.
- L-Glutamine => Ammonia + L-Glutamate. L-Glutamine + H2O <=> L-Glutamate + Ammonia (R00256, EC 6.3.5.5). Catalysed by carbamoyl-phosphate synthase large subunit: carB (GL2_20750); carbamoyl-phosphate synthase small subunit: carA (GL2_20740).
- L-Glutamine => Carbamoyl phosphate. 2 ATP + L-Glutamine + HCO3- + H2O <=> 2 ADP + Orthophosphate + L-Glutamate + Carbamoyl phosphate (R00575, EC 6.3.5.5). Catalysed by carbamoyl-phosphate synthase large subunit: carB; carbamoyl-phosphate synthase small subunit: carA.
- L-Glutamine => D-Glucosamine 6-phosphate. L-Glutamine + D-Fructose 6-phosphate <=> L-Glutamate + D-Glucosamine 6-phosphate (R00768, EC 2.6.1.16). Catalysed by glutamine---fructose-6-phosphate transaminase (isomerizing): nagB_1 (GL2_01700), glmS (GL2_14080), nagB_2 (GL2_22930).
- L-Glutamine => 5-Phosphoribosylamine. 5-Phosphoribosylamine + Diphosphate + L-Glutamate <=> L-Glutamine + 5-Phospho-alpha-D-ribose 1-diphosphate + H2O (R01072, EC 2.4.2.14). Catalysed by amidophosphoribosyltransferase: purF (GL2_27450).
- (S)-1-Pyrroline-5-carboxylate <=> L-Glutamate. (S)-1-Pyrroline-5-carboxylate + NAD+ + 2 H2O <=> L-Glutamate + NADH + H+ (R00707, EC 1.2.1.88). Catalysed by RHH-type transcriptional regulator, proline utilization regulon repressor / proline dehydrogenase / delta 1-pyrroline-5-carboxylate dehydrogenase: putA (GL2_31370).
- (S)-1-Pyrroline-5-carboxylate <=> L-Glutamate. (S)-1-Pyrroline-5-carboxylate + NADP+ + 2 H2O <=> L-Glutamate + NADPH + H+ (R00708, EC 1.2.1.88). Catalysed by RHH-type transcriptional regulator, proline utilization regulon repressor / proline dehydrogenase / delta 1-pyrroline-5-carboxylate dehydrogenase: putA.
- L-Alanine <=> Pyruvate. L-Alanine + 2-Oxoglutarate <=> Pyruvate + L-Glutamate (R00258, EC 2.6.1.2). Catalysed by alanine-synthesizing transaminase: GL2_28380.
- Pyruvate => L-Alanine. L-Alanine + NAD+ + H2O <=> Pyruvate + Ammonia + NADH + H+ (R00396, EC 1.4.1.1). Catalysed by alanine dehydrogenase: ald (GL2_26240).
- L-Aspartate <=> Oxaloacetate. L-Aspartate + 2-Oxoglutarate <=> Oxaloacetate + L-Glutamate (R00355, EC 2.6.1.1). Catalysed by aspartate aminotransferase: aspC (GL2_30230).
- L-Aspartate => Oxaloacetate. L-Aspartate + H2O + Oxygen <=> Oxaloacetate + Ammonia + Hydrogen peroxide (R00357, EC 1.4.3.16). Catalysed by L-aspartate oxidase: nadB (GL2_00430).
- L-Asparagine => L-Aspartate. L-Asparagine + H2O <=> L-Aspartate + Ammonia (R00485, EC 3.5.1.1). Catalysed by L-asparaginase: ansA (GL2_00760).
- L-Aspartate => Fumarate. L-Aspartate <=> Fumarate + Ammonia (R00490, EC 4.3.1.1). Catalysed by aspartate ammonia-lyase: aspA (GL2_00780).
- L-Aspartate <=> L-Asparagine. ATP + L-Aspartate + L-Glutamine + H2O <=> AMP + Diphosphate + L-Asparagine + L-Glutamate (R00578, EC 6.3.5.4). Catalysed by asparagine synthase (glutamine-hydrolysing): asnB_1 (GL2_32700), asnB_2 (GL2_37090).
- L-Aspartate => N6-(1,2-Dicarboxyethyl)-AMP. GTP + IMP + L-Aspartate <=> GDP + Orthophosphate + N6-(1,2-Dicarboxyethyl)-AMP (R01135, EC 6.3.4.4). Catalysed by adenylosuccinate synthase: purA (GL2_10910).
- N6-(1,2-Dicarboxyethyl)-AMP => Fumarate. N6-(1,2-Dicarboxyethyl)-AMP <=> Fumarate + AMP (R01083, EC 4.3.2.2). Catalysed by adenylosuccinate lyase: GL2_37790.
- L-Aspartate => N-Carbamoyl-L-aspartate. Carbamoyl phosphate + L-Aspartate <=> Orthophosphate + N-Carbamoyl-L-aspartate (R01397, EC 2.1.3.2). Catalysed by aspartate carbamoyltransferase catalytic subunit: pyrB (GL2_04040).
- L-Aspartate => N-(L-Arginino)succinate. ATP + L-Citrulline + L-Aspartate <=> AMP + Diphosphate + N-(L-Arginino)succinate (R01954, EC 6.3.4.5). Catalysed by argininosuccinate synthase: argG (GL2_02360).
- N-(L-Arginino)succinate => Fumarate. N-(L-Arginino)succinate <=> Fumarate + L-Arginine (R01086, EC 4.3.2.1). Catalysed by argininosuccinate lyase: argH (GL2_11580).

Name of this pathway: Alanine, aspartate and glutamate metabolism - Microbulbifer sp. GL-2
KEGG pathway micz00250
Class: Metabolism > Amino acid metabolism
